Cardiolipin Biosynthesis CL(12:0/14:1(9Z)/18:1(11Z)/28:1(11Z)) (SMP0005931, PW006729)

Organism: Saccharomyces cerevisiae
Category: Metabolite Pathway / Metabolic

Reactions and transport
1. Hydrogen Ion + Glycerone phosphate + NADPH => NADP + Glycerol 3-phosphate
2. (2E)-Hexadecenoyl-CoA + Glycerol 3-phosphate => Coenzyme A + 1-palmitoylglycerol 3-phosphate; enzyme: Glycerol-3-phosphate O-acyltransferase (GPT2, SCT1)
3. Palmityl-CoA + 1-palmitoylglycerol 3-phosphate => Coenzyme A + PA(12:0/14:1(9Z)); enzyme: oleoyl-CoA: lysophosphatidate acyltransferase (LOA1, ALE1, TGL4, SLC1, TGL5)
4. Transport: PA(12:0/14:1(9Z)) [Mitochondrial Outer Membrane] => PA(12:0/14:1(9Z)) [Inner Membrane]; transporter: Ups1/Mdm35p heterodimer (UPS1, MDM35)
5. Transport: PA(12:0/14:1(9Z)) [Endoplasmic Reticulum] => PA(12:0/14:1(9Z)) [Mitochondrial Outer Membrane]; transporter: ERMES COMPLEX (MMM1, MDM12, MDM10, MDM34)
6. PA(12:0/14:1(9Z)) + Cytidine triphosphate + Hydrogen Ion => CDP-DG(12:0/14:1(9Z)) + Pyrophosphate; enzyme: Phosphatidate cytidylyltransferase (CDS1, TAM41); EC 2.7.7.41
7. CDP-DG(12:0/14:1(9Z)) + Glycerol 3-phosphate => Cytidine monophosphate + PGP(16:0/16:0) + Hydrogen Ion; enzyme: CDP-diacylglycerol--glycerol-3-phosphate 3-phosphatidyltransferase (PGS1); EC 2.7.8.5
8. Water + PGP(16:0/16:0) => PG(16:0/16:0) + Phosphate; enzyme: Phosphatidylglycerophosphatase GEP4, mitochondrial (GEP4); EC 3.1.3.27
9. PG(16:0/16:0) + CDP-DG(18:1(11Z)/28:1(11Z)) => Cytidine monophosphate + Hydrogen Ion + CL(12:0/14:1(9Z)/18:1(11Z)/28:1(11Z)); enzyme: Cardiolipin synthase (CMP-forming) (CRD1); EC 2.7.8.41
10. CL(12:0/14:1(9Z)/18:1(11Z)/28:1(11Z)) => CL(12:0/14:1(9Z)/18:1(11Z)/28:1(11Z)) (the change is not specified)
11. CL(12:0/14:1(9Z)/18:1(11Z)/28:1(11Z)) => 1-MLCL(0:0/16:0/16:0/16:0); enzyme: lipase Cldp1 (CENPK1137D_3078)
12. 1-MLCL(0:0/16:0/16:0/16:0) => 2-MLCL(16:0/16:0/16:0/0:0)
13. 2-MLCL(16:0/16:0/16:0/0:0) => 2-MLCL(16:0/16:0/16:0/0:0) (the change is not specified)
14. 2-MLCL(16:0/16:0/16:0/0:0) => CL(12:0/14:1(9Z)/18:1(11Z)/28:1(11Z)); enzyme: transacylase Taz1p (CENPK1137D_1833)

Proteins
Glycerol-3-phosphate O-acyltransferase 2 (GPT2, P36148); Glycerol-3-phosphate O-acyltransferase 1 (SCT1, P32784); acyl-CoA:lyso-phospholipid acyltransferase (ALE1, Q08548); Probable 1-acyl-sn-glycerol-3-phosphate acyltransferase (SLC1, P33333); Lipase 4 (TGL4, P36165); Lysophosphatidic acid:oleoyl-CoA acyltransferase 1 (LOA1, Q06508); Lipase 5 (TGL5, Q12043); CDP-diacylglycerol--glycerol-3-phosphate 3-phosphatidyltransferase (PGS1, P25578); Phosphatidate cytidylyltransferase, mitochondrial (TAM41, P53230); Phosphatidylglycerophosphatase GEP4, mitochondrial (GEP4, P38812); Protein UPS1, mitochondrial (UPS1, Q05776); Mitochondrial distribution and morphology protein 34 (MDM34, P53083); Phosphatidate cytidylyltransferase (CDS1, P38221); Mitochondrial distribution and morphology protein 35 (MDM35, O60200); Maintenance of mitochondrial morphology protein 1 (MMM1, P41800); Mitochondrial distribution and morphology protein 10 (MDM10, P18409); Mitochondrial distribution and morphology protein 12 (MDM12, Q92328); Cardiolipin synthase (CMP-forming) (CRD1, Q07560); lipase Cldp1 (CENPK1137D_3078, N1P9W4); transacylase Taz1p (CENPK1137D_1833, N1NWI7)

Metabolites
(2E)-Hexadecenoyl-CoA; 1-MLCL(0:0/16:0/16:0/16:0); 1-palmitoylglycerol 3-phosphate; 2-MLCL(16:0/16:0/16:0/0:0); CDP-DG(12:0/14:1(9Z)); CDP-DG(18:1(11Z)/28:1(11Z)); CL(12:0/14:1(9Z)/18:1(11Z)/28:1(11Z)); Coenzyme A; Cytidine monophosphate; Cytidine triphosphate; Glycerol 3-phosphate; Glycerone phosphate; Hydrogen Ion; NADP; NADPH; PA(12:0/14:1(9Z)); PG(16:0/16:0); PGP(16:0/16:0); Palmityl-CoA; Phosphate; Pyrophosphate; Water

Summary
The biosynthesis of cardiolipin (CL) begins in the endoplasmic reticulum. Glycerone phosphate interacts with an NADPH resulting in the release of NADP and glycerol 3-phosphate. Glycerol 3-phosphate reacts with glycerol-3-phosphate O-acyltransferase resulting in the release of 1-acyl-sn-glycerol 3-phosphate (lysophosphatidic acid or LysoPA). The resulting compound reacts with an acyl-CoA via lysophosphatidate acyltransferase, resulting in the release of a phosphatidic acid (PA or 1,2-diacyl-sn-glycerol 3-phosphate). Phosphatidic acid is transported to the mitochondrial outer membrane. Once in, it gets transported into the mitochondrial inner membrane. The phosphatidic acid reacts with cytidine triphosphate through a phosphatidate cytidyltransferase resulting in the release of a CDP-diacylglycerol (CDP-DG). The resulting compound reacts with a glycerol 3-phosphate through a CDP-diacylglycerol-glycerol-3-phosphate 3-phosphatidyltransferase resulting in the release of cytidine monophosphate and phosphatidylglycerophosphate (PGP). PGP reacts with phosphatidylglycerophosphatase GEP4 resulting in the release of phosphatidylglycerol (PG). PG reacts with a CDP-DG through a cardiolipin synthase resulting in the release of CL and cytidine monophosphate. Cardiolipin remodelling begins with the removal of an acyl chain to form 1-monolysocardiolipin (1-MLCL) via the lipase Cld1p. This is followed by the enzyme Taz1p transferring an acyl chain from a phospholipid (e.g. phosphatidylcholine) to reform cardiolipin.

References
PMID 8196651, PMID 7961476, PMID 15210723, PMID 7476212, PMID 8789261, PMID 9169874, PMID 11544256, PMID 8196765, PMID 24374639, PMID 7608137, PMID 1332308, PMID 8972579, PMID 8203164